bin48.mdl (vicru93/Community-scale-metabolic-modelling-in-AD): Alanine, aspartate and glutamate metabolism
Organism: an organism or community that the file does not name
15 reactions and 32 genes.
The model file names no subsystems; reactions are grouped by the subsystem or pathway that their identifiers have in BiGG, VMH, KEGG or MetaCyc, so a group may be only a fragment of its pathway.

1. Carbon-dioxide:ammonia ligase (ADP-forming,carbamate-phosphorylating), EC 6.3.4.16
   H2O + 2 ATP + CO2 + NH3 → 2 ADP + Phosphate + 3 H+ + Carbamoylphosphate  (cytosol)
   Genes: bin48.fa_assembly.RAST.CDS.694_mRNA and bin48.fa_assembly.RAST.CDS.694
   Rhea 10627; KEGG R00149; MetaNetX MNXR96884

2. L-Aspartic acid:oxygen oxidoreductase (deaminating), EC 1.4.3.16, 1.4.3.2
   H2O + O2 + L-Aspartate → NH3 + H2O2 + Oxaloacetate  (cytosol)
   Genes: bin48.fa_assembly.RAST.CDS.1167_mRNA and bin48.fa_assembly.RAST.CDS.1167
   Rhea 19028; KEGG R00357; MetaNetX MNXR96088

3. L-Aspartate:2-oxoglutarate aminotransferase, EC 2.6.1.1
   2-Oxoglutarate + L-Aspartate ⇌ L-Glutamate + Oxaloacetate  (cytosol)
   Genes: bin48.fa_assembly.RAST.CDS.1255 and bin48.fa_assembly.RAST.CDS.1255_mRNA and bin48.fa_assembly.RAST.CDS.529 and bin48.fa_assembly.RAST.CDS.529_mRNA
   Rhea 21827; KEGG R00355; MetaNetX MNXR96079

4. L-glutamine:D-fructose-6-phosphate isomerase (deaminating), EC 2.6.1.16
   L-Glutamine + D-fructose-6-phosphate ⇌ L-Glutamate + D-Glucosamine phosphate  (cytosol)
   Genes: bin48.fa_assembly.RAST.CDS.997 and bin48.fa_assembly.RAST.CDS.997_mRNA
   Rhea 13240, 13238; KEGG R00768; MetaNetX MNXR138476

5. L-Glutamate:ammonia ligase (ADP-forming), EC 6.3.1.2
   ATP + NH3 + L-Glutamate → ADP + Phosphate + L-Glutamine + H+  (cytosol)
   Genes: bin48.fa_assembly.RAST.CDS.601_mRNA and bin48.fa_assembly.RAST.CDS.601 and bin48.fa_assembly.RAST.CDS.121 and bin48.fa_assembly.RAST.CDS.685_mRNA and bin48.fa_assembly.RAST.CDS.121_mRNA and bin48.fa_assembly.RAST.CDS.685
   Rhea 16172; KEGG R00253; MetaNetX MNXR100024

6. L-aspartate:L-glutamine amido-ligase (AMP-forming), EC 6.3.5.4
   H2O + ATP + L-Aspartate + L-Glutamine → PPi + AMP + L-Glutamate + 2 H+ + L-Asparagine  (cytosol)
   Genes: bin48.fa_assembly.RAST.CDS.554_mRNA and bin48.fa_assembly.RAST.CDS.554
   Rhea 12229, 12231; KEGG R00578; MetaNetX MNXR96059

7. L-Glutamate:NADP+ oxidoreductase (deaminating), EC 1.4.1.3, 1.4.1.4
   H2O + NADP + L-Glutamate ⇌ NADPH + NH3 + 2-Oxoglutarate + H+  (cytosol)
   Genes: (bin48.fa_assembly.RAST.CDS.867 and bin48.fa_assembly.RAST.CDS.1058 and bin48.fa_assembly.RAST.CDS.1058_mRNA and bin48.fa_assembly.RAST.CDS.867_mRNA) or (bin48.fa_assembly.RAST.CDS.671 and bin48.fa_assembly.RAST.CDS.671_mRNA and bin48.fa_assembly.RAST.CDS.122_mRNA and bin48.fa_assembly.RAST.CDS.122)
   Rhea 11615; KEGG R00248; MetaNetX MNXR100086

8. L-Glutamate:NADP+ oxidoreductase (transaminating), EC 1.4.1.13
   NADP + 2 L-Glutamate ⇌ NADPH + 2-Oxoglutarate + L-Glutamine + H+  (cytosol)
   Genes: bin48.fa_assembly.RAST.CDS.671 and bin48.fa_assembly.RAST.CDS.671_mRNA and bin48.fa_assembly.RAST.CDS.122_mRNA and bin48.fa_assembly.RAST.CDS.122
   Rhea 15504, 15503; KEGG R00114; MetaNetX MNXR100291

9. L-Glutamine amidohydrolase, EC 6.3.5.4, 3.5.1.2, 3.5.1.38, 6.3.5.5
   H2O + L-Glutamine → NH3 + L-Glutamate  (cytosol)
   Genes: bin48.fa_assembly.RAST.CDS.537 and bin48.fa_assembly.RAST.CDS.537_mRNA
   Rhea 15892, 15890; KEGG R00256; MetaNetX MNXR100030

10. 2-(Nomega-L-arginino)succinate arginine-lyase (fumarate-forming), EC 4.3.2.1
   L-Argininosuccinate ⇌ L-Arginine + Fumarate  (cytosol)
   Genes: bin48.fa_assembly.RAST.CDS.1005_mRNA and bin48.fa_assembly.RAST.CDS.1005
   Rhea 24023; KEGG R01086; MetaNetX MNXR95948

11. L-Aspartate ammonia-lyase, EC 4.3.1.1, 3.5.1.38
   NH3 + Fumarate → L-Aspartate  (cytosol)
   Rhea 16604; KEGG R00490; MetaNetX MNXR96099

12. L-Aspartate:ammonia ligase (AMP-forming), EC 6.3.5.4, 6.3.1.1
   ATP + NH3 + L-Aspartate → PPi + AMP + 2 H+ + L-Asparagine  (cytosol)
   Genes: bin48.fa_assembly.RAST.CDS.795_mRNA and bin48.fa_assembly.RAST.CDS.795
   Rhea 11375, 11373; KEGG R00483; MetaNetX MNXR96060

13. L-Citrulline:L-aspartate ligase (AMP-forming), EC 6.3.4.5
   Citrulline + ATP + L-Aspartate → PPi + AMP + 2 H+ + L-Argininosuccinate  (cytosol)
   Rhea 10935, 10933; KEGG R01954; MetaNetX MNXR141914, MNXR95949

14. L-Alanine:glyoxylate aminotransferase, EC 2.6.1.44
   L-Alanine + Glyoxalate → Pyruvate + Glycine  (cytosol)
   Rhea 24249, 24251; KEGG R00369; MetaNetX MNXR95618

15. L-Alanine:NAD+ oxidoreductase (deaminating), EC 1.4.1.1
   NADH + NH3 + Pyruvate + H+ → H2O + NAD + L-Alanine  (cytosol)
   Rhea 18408; KEGG R00396; MetaNetX MNXR95687